Fructose and mannose metabolism in Porphyromonas endodontalis (metagenomic species pangenome msp_1456c)
Subsystem of Gut microbiome atlas model msp_1456c, a genome-scale metabolic model of Porphyromonas endodontalis (metagenomic species pangenome msp_1456c). It holds 3 reactions.
The model file names no subsystems; reactions are grouped by the subsystem or pathway that their identifiers have in BiGG, VMH, KEGG or MetaCyc, so a group may be only a fragment of its pathway.

1. D-Mannose 6-phosphate 1,6-phosphomutase (rxn01329), EC 5.4.2.8
   D-mannose-6-phosphate ⇌ D-Mannose1-phosphate  (cytosol)

2. GTP:alpha-D-mannose-1-phosphate guanylyltransferase (rxn00641), EC 2.7.7.13
   GTP + D-Mannose1-phosphate ⇌ PPi + GDP-mannose  (cytosol)

3. D-Fructose 1-phosphate D-glyceraldehyde-3-phosphate-lyase (rxn01870), EC 4.1.2.13
   D-fructose-1-phosphate → Glycerone-phosphate + D-Glyceraldehyde  (cytosol)